One subsystem of m9-EX_ser__L_e:14.88Context_Model (extrevaro/e-merlin), a genome-scale metabolic model of Pseudomonas putida KT2440: 3 reactions and 5 genes.
The model file names no subsystems; reactions are grouped by the subsystem or pathway that their identifiers have in BiGG, VMH, KEGG or MetaCyc, so a group may be only a fragment of its pathway.

1. Glycolate oxidase, EC 1.1.3.15
   Glycolate C2H3O3 + O2 → Glyoxylate + Hydrogen peroxide  (cytosol)
   Genes: PP_3745 and PP_3746 and PP_3747

2. Glycine oxidase, EC 1.4.3.19, 1.4.3.3
   Glycine + H2O + O2 → Glyoxylate + Hydrogen peroxide + Ammonium  (cytosol)
   Genes: PP_0612

3. (3R)-3-Hydroxybutanoyl-CoA hydro-lyase, EC 4.2.1.55
   (R)-3-Hydroxybutyryl-CoA ⇌ Crotonoyl-CoA + H2O  (cytosol)
   Genes: PP_4817

Subsystem: Glyoxylate and dicarboxylate metabolism